A KEGG organism pathway
Organism: Mucilaginibacter sp. 21P (Prokaryotes > Bacteria > Bacteroidota > Mucilaginibacter)
Projected from a reference pathway through KEGG orthologs, so not all of it need apply to this organism.
Only part of this genome's gene assignments is listed here.

Reaction sequence 1 (genes listed for only part of it):
(1) D-Ribulose 5-phosphate => D-Arabinose 5-phosphate. Reaction R01530.
(2) D-Arabinose 5-phosphate => 3-Deoxy-D-manno-octulosonate 8-phosphate. 3-Deoxy-D-manno-octulosonate 8-phosphate + Orthophosphate <=> Phosphoenolpyruvate + D-Arabinose 5-phosphate + H2O (R03254, EC 2.5.1.55). Catalysed by 2-dehydro-3-deoxyphosphooctonate aldolase (KDO 8-P synthase): kdsA (INP83_08115).
(3) 3-Deoxy-D-manno-octulosonate 8-phosphate => 3-Deoxy-D-manno-octulosonate. Reaction R03350.
(4) 3-Deoxy-D-manno-octulosonate => CMP-3-deoxy-D-manno-octulosonate. CTP + 3-Deoxy-D-manno-octulosonate <=> Diphosphate + CMP-3-deoxy-D-manno-octulosonate (R03351, EC 2.7.7.38). Catalysed by 3-deoxy-manno-octulosonate cytidylyltransferase (CMP-KDO synthetase): kdsB (INP83_08110).

Reaction sequence 2 (genes listed for only part of it):
(1) Sedoheptulose 7-phosphate <=> D-glycero-beta-D-manno-Heptose 7-phosphate (R05645, EC 5.3.1.28). Catalysed by D-sedoheptulose 7-phosphate isomerase: gmhA (INP83_09855).
(2) D-glycero-beta-D-manno-Heptose 7-phosphate => D-glycero-beta-D-manno-Heptose 1,7-bisphosphate. Reaction R05646.
(3) D-glycero-beta-D-manno-Heptose 1,7-bisphosphate => D-glycero-beta-D-manno-Heptose 1-phosphate. D-glycero-beta-D-manno-Heptose 1,7-bisphosphate + H2O <=> D-glycero-beta-D-manno-Heptose 1-phosphate + Orthophosphate (R05647, EC 3.1.3.82). Catalysed by D-glycero-D-manno-heptose 1,7-bisphosphate phosphatase: INP83_10265.
(4) D-glycero-beta-D-manno-Heptose 1-phosphate => ADP-D-glycero-beta-D-manno-heptose. ATP + D-glycero-beta-D-manno-Heptose 1-phosphate <=> Diphosphate + ADP-D-glycero-beta-D-manno-heptose (R05644, EC 2.7.7.70). Catalysed by D-glycero-beta-D-manno-heptose 1-phosphate adenylyltransferase: rfaE2 (INP83_09850).
(5) ADP-D-glycero-beta-D-manno-heptose => ADP-L-glycero-beta-D-manno-heptose. Reaction R05176.

Reaction sequence 3 (genes listed for only part of it):
(1) Sedoheptulose 7-phosphate <=> D-glycero-alpha-D-manno-Heptose 7-phosphate (R09769, EC 5.3.1.28). Catalysed by D-sedoheptulose 7-phosphate isomerase: gmhA.
(2) D-glycero-alpha-D-manno-Heptose 7-phosphate => D-glycero-alpha-D-manno-Heptose 1,7-bisphosphate. Reaction R09770.
(3) D-glycero-alpha-D-manno-Heptose 1,7-bisphosphate => D-glycero-alpha-D-manno-Heptose 1-phosphate. D-glycero-alpha-D-manno-Heptose 1,7-bisphosphate + H2O <=> D-glycero-alpha-D-manno-Heptose 1-phosphate + Orthophosphate (R09771, EC 3.1.3.83). Catalysed by D-glycero-D-manno-heptose 1,7-bisphosphate phosphatase: INP83_10265.
(4) D-glycero-alpha-D-manno-Heptose 1-phosphate => GDP-D-glycero-alpha-D-manno-heptose. Reaction R09772.

Further reactions:
- D-Fructose 6-phosphate => D-Glucosamine 6-phosphate. L-Glutamine + D-Fructose 6-phosphate <=> L-Glutamate + D-Glucosamine 6-phosphate (R00768, EC 2.6.1.16). Catalysed by glutamine---fructose-6-phosphate transaminase (isomerizing): glmS (INP83_04615).
- UDP-N-acetyl-alpha-D-glucosamine => UDP-N-acetyl-3-(1-carboxyvinyl)-D-glucosamine. Phosphoenolpyruvate + UDP-N-acetyl-alpha-D-glucosamine <=> UDP-N-acetyl-3-(1-carboxyvinyl)-D-glucosamine + Orthophosphate (R00660, EC 2.5.1.7). Catalysed by UDP-N-acetylglucosamine 1-carboxyvinyltransferase: murA (INP83_10085).
- D-Glucose 1-phosphate => CDP-glucose. CTP + D-Glucose 1-phosphate <=> Diphosphate + CDP-glucose (R00956, EC 2.7.7.33). Catalysed by glucose-1-phosphate cytidylyltransferase: rfbF (INP83_17425).
- D-Mannose 6-phosphate <=> D-Mannose 1-phosphate (R01818, EC 5.4.2.8). Catalysed by phosphomannomutase: glmM (INP83_18615).
- GDP-mannose => GDP-4-dehydro-6-deoxy-D-mannose. GDP-mannose <=> GDP-4-dehydro-6-deoxy-D-mannose + H2O (R00888, EC 4.2.1.47). Catalysed by GDPmannose 4,6-dehydratase: gmd (INP83_06045), gmd (INP83_08080).
- UDP-2-acetamido-2,6-dideoxy-beta-L-talose <=> UDP-N-acetyl-beta-L-fucosamine (R10676, EC 5.1.3.28). Catalysed by UDP-N-acetyl-L-fucosamine synthase: wecB (INP83_08035).
- alpha-D-Glucose 6-phosphate <=> D-Fructose 6-phosphate (R13199, EC 5.3.1.9). Catalysed by glucose-6-phosphate isomerase: pgi (INP83_00870).
- D-Fructose => D-Fructose 6-phosphate. ATP + D-Fructose <=> ADP + D-Fructose 6-phosphate (R00760, EC 2.7.1.4). Catalysed by fructokinase: INP83_20740.

The pathway described above: Biosynthesis of nucleotide sugars - Mucilaginibacter sp. 21P
KEGG pathway mug01250
Class: Pathway map

Modules complete in this genome:
- CMP-KDO biosynthesis, ribulose-5P => CMP-KDO (M00063)
- GDP-Man biosynthesis, Fru-6P => GDP-Man (M01000)
